AGORA2 Escherichia coli KTE200: Histidine metabolism
Organism: Escherichia coli KTE200
17 reactions and 21 genes.

1. ATP phosphoribosyltransferase (ATPPRT), EC 2.4.2.17
   ATP + 5-Phospho-alpha-D-ribose 1-diphosphate -> Diphosphate + 1-(5-Phosphoribosyl)-ATP  (cytosol)
   Genes: 1181746.3.2619_1.peg
   MetaNetX MNXR68424

2. phosphoribosyl-ATP pyrophosphatase (PRATPP), EC 3.6.1.31
   H2O + 1-(5-Phosphoribosyl)-ATP -> H+ + Diphosphate + 1-(5-Phosphoribosyl)-AMP  (cytosol)
   Genes: 1181746.3.2626_5_4.peg
   MetaNetX MNXR4426

3. phosphoribosyl-AMP cyclohydrolase (PRAMPC), EC 3.5.4.19
   H2O + 1-(5-Phosphoribosyl)-AMP -> 1-(5-Phosphoribosyl)-5-[(5-phosphoribosylamino)methylideneamino]imidazole-4-carboxamide  (cytosol)
   Genes: 1181746.3.2626_5_4.peg
   MetaNetX MNXR4424

4. 1-(5-phosphoribosyl)-5-[(5-phosphoribosylamino)methylideneamino)imidazole-4-carboxamide isomerase (PRMICI), EC 5.3.1.16
   1-(5-Phosphoribosyl)-5-[(5-phosphoribosylamino)methylideneamino]imidazole-4-carboxamide <-> 5-[(5-phospho-1-deoxyribulos-1-ylamino)methylideneamino]-1-(5-phosphoribosyl)imidazole-4-carboxamide  (cytosol)
   Genes: 1181746.3.2624_6.peg
   MetaNetX MNXR4439

5. Imidazole-glycerol-3-phosphate synthase (IG3PS), EC 2.4.2.-
   L-glutamine + 5-[(5-phospho-1-deoxyribulos-1-ylamino)methylideneamino]-1-(5-phosphoribosyl)imidazole-4-carboxamide -> 5-Amino-1-(5-Phospho-D-ribosyl)imidazole-4-carboxamide + D-erythro-1-(Imidazol-4-yl)glycerol 3-phosphate + L-glutamate + H+  (cytosol)
   Genes: 1181746.3.2623_7.peg
   MetaNetX MNXR31741

6. imidazoleglycerol-phosphate dehydratase (IGPDH), EC 4.2.1.19
   D-erythro-1-(Imidazol-4-yl)glycerol 3-phosphate -> H2O + 3-(Imidazol-4-yl)-2-oxopropyl phosphate  (cytosol)
   Genes: 1181746.3.2622_11_8.peg
   MetaNetX MNXR3090

7. Histidinol-phosphate aminotransferase (EC 2.6.1.9) (HSTPTr)
   2-Oxoglutarate + L-Histidinol phosphate <-> L-glutamate + 3-(Imidazol-4-yl)-2-oxopropyl phosphate  (cytosol)
   Genes: 1181746.3.2621_9.peg
   MetaNetX MNXR31722

8. formimidoylglutamase (FGLU), EC 3.5.3.8
   N-Formimidoyl-L-glutamate + H2O + H+ -> Formamide + L-glutamate  (cytosol)
   Genes: A15A_RS02970
   MetaNetX MNXR33152

9. histidinol-phosphatase (HISTP), EC 3.1.3.15
   H2O + L-Histidinol phosphate -> L-Histidinol + phosphate  (cytosol)
   Genes: 1181746.3.2622_11_8.peg
   MetaNetX MNXR2969

10. histidinol dehydrogenase (HISTD), EC 1.1.1.23
   H2O + L-Histidinol + 2 NAD+ -> 3 H+ + L-histidine + 2 NADH  (cytosol)
   Genes: 1181746.3.2620_15.peg
   MetaNetX MNXR2968

11. Histidase (HISD), EC 4.3.1.3
   L-histidine -> Ammonium + Urocanate  (cytosol)
   Genes: A15A_RS0124795 or WP_001316209.1
   MetaNetX MNXR83116

12. Histidine Decarboxylase (HISDC), EC 4.1.1.22, 4.1.1.28
   H+ + L-histidine -> CO2 + Histamine  (cytosol)
   Genes: WP_001005579.1 or A15A_RS03205
   Rhea 20843; KEGG R01167; MetaNetX MNXR100581

13. L-histidinol:NAD+ oxidoreductase (HISTDOX)
   L-Histidinol + NAD+ <-> H+ + L-Histidinal + NADH  (cytosol)
   Genes: (WP_001376955.1 or A15A_RS11965) or (A15A_RS11965 or WP_001376955.1)
   MetaNetX MNXR58251

14. L-histidinal:NAD+ oxidoreductase (HISTLOX)
   H2O + L-Histidinal + NAD+ -> 2 H+ + L-histidine + NADH  (cytosol)
   Genes: (A15A_RS11965 or WP_001376955.1) or (A15A_RS11965 or WP_001376955.1)
   MetaNetX MNXR59227

15. Imidazole Acetaldeyde Dehydrogenase (IMACTD), EC 1.2.1.3
   H2O + imidazole-4-acetaldehyde + NAD+ -> 2 H+ + imidazol-4-ylacetate + NADH  (cytosol)
   Genes: WP_000115926.1 or WP_000153502.1 or WP_001309845.1 or WP_001075682.1 or WP_001065562.1
   Rhea 31062; KEGG R04065; MetaNetX MNXR95745

16. iad[c] amidohydrolase (INHINDH), EC 3.5.1.4
   H2O + Indole-3-acetamide -> indole-3-acetate + Ammonium  (cytosol)
   Genes: A15A_RS21800
   MetaNetX MNXR81679

17. N-Formyl-L-aspartate amidohydrolase (NFASPAH)
   H2O + N-Formyl-L-aspartate <-> L-aspartate + Formate  (cytosol)
   Genes: A15A_RS13415

Genes: 1181746.3.2619_1.peg, A15A_RS02970, A15A_RS0124795, WP_001316209.1, WP_001005579.1, A15A_RS03205, 1181746.3.2620_15.peg, WP_001376955.1, A15A_RS11965, 1181746.3.2622_11_8.peg, 1181746.3.2621_9.peg, 1181746.3.2623_7.peg, WP_000115926.1, WP_000153502.1, WP_001309845.1, WP_001075682.1, WP_001065562.1, A15A_RS21800, A15A_RS13415, 1181746.3.2626_5_4.peg, 1181746.3.2624_6.peg